Lactobacillus salivarius strain KLA001 (Tjmoutinho/Lactobacillus): D-Alanine metabolism
Organism: Ligilactobacillus salivarius
3 reactions and 3 genes.
The model file names no subsystems; reactions are grouped by the subsystem or pathway that their identifiers have in BiGG, VMH, KEGG or MetaCyc, so a group may be only a fragment of its pathway.

- L-Alanine <=> D-Alanine in the cytosol. alanine racemase (EC 5.1.1.1), encoded by 1624__SBML_DOTfSBML_DOT__peg_._1926 or 1624__SBML_DOTfSBML_DOT__peg_._2339.
- 2-Oxoglutarate + D-Alanine <=> Pyruvate + D-Glutamate in the cytosol. D-Alanine:2-oxoglutarate aminotransferase (EC 2.6.1.21), encoded by 1624__SBML_DOTfSBML_DOT__peg_._982.
- ATP + 2 D-Alanine => ADP + Phosphate + H+ + Ala-Ala in the cytosol. D-AlanineD-Alanine ligase (ADP-forming) (EC 6.3.2.4), no gene assigned.

Genes: 1624__SBML_DOTfSBML_DOT__peg_._982, 1624__SBML_DOTfSBML_DOT__peg_._1926, 1624__SBML_DOTfSBML_DOT__peg_._2339